EMBL GEMs Staphylococcus aureus subsp aureus NCTC 8325: Sterol Biosynthesis
Organism: Staphylococcus aureus subsp aureus NCTC 8325
6 reactions and 3 genes.
The model file names no subsystems; reactions are grouped by the subsystem or pathway that their identifiers have in BiGG, VMH, KEGG or MetaCyc, so a group may be only a fragment of its pathway.

1. Mevalonate kinase  atp, EC 2.7.1.36
   ATP + R Mevalonate -> ADP + H+ + R 5 Phosphomevalonate  (cytosol)
   Genes: YP_499144.1

2. Phosphomevalonate kinase, EC 2.7.4.2
   ATP + R 5 Phosphomevalonate -> ADP + R 5 Diphosphomevalonate  (cytosol)
   Genes: YP_499146.1

3. Diphosphomevalonate decarboxylase, EC 4.1.1.33
   ATP + R 5 Diphosphomevalonate -> ADP + CO2 + Isopentenyl diphosphate + Phosphate  (cytosol)
   Genes: YP_499145.1

4. Mevalonate kinase  ctp, EC 2.7.1.36
   CTP + R Mevalonate -> CDP + H+ + R 5 Phosphomevalonate  (cytosol)
   Genes: YP_499144.1

5. Mevalonate kinase  gtp, EC 2.7.1.36
   GTP + R Mevalonate -> GDP + H+ + R 5 Phosphomevalonate  (cytosol)
   Genes: YP_499144.1

6. Mevalonate kinase  utp, EC 2.7.1.36
   UTP + R Mevalonate -> H+ + UDP + R 5 Phosphomevalonate  (cytosol)
   Genes: YP_499144.1

Genes: YP_499145.1, YP_499144.1, YP_499146.1